# Nucleotide excision repair - Bacillus sp. 275
KEGG pathway bazs03420
Organism: Bacillus sp. 275 (Prokaryotes > Bacteria > Bacilli > Bacillus)
The steps and any description are KEGG's general ones. This genome's genes are matched to them by orthology.
Class: Genetic Information Processing > Replication and repair

[Genes]
* BZ167_09410: transcription-repair coupling factor [K03723; EC 5.6.2.4]
* BZ167_12670: excinuclease ABC subunit
* BZ167_12665: excinuclease ABC subunit
* BZ167_16210: excinuclease ABC subunit
